Mus musculus (alejandrocs98/masters-thesis): Exchange/demand reaction (part 1 of 2)
Organism: Mus musculus
1788 reactions and 3 genes.

1. Transport of Myo-Inositol 1-Phosphate, Proton Symport
   H+ [extracellular] + 1D-Myo-Inositol 1-Phosphate [extracellular] <=> H+ [cytoplasm] + 1D-Myo-Inositol 1-Phosphate [cytoplasm]

2. Alkaline Ceramidase 1 (Acer1) Or Alkaline Ceramidase 3 (Acer3)
   Dihydroceramide + H2O => R Total + Sphinganine  (endoplasmic_reticulum)
   Genes: Acer1 or Acer3

3. Alkaline Ceramidase 2 (Acer2) Or Alkaline Ceramidase 3 (Acer3)
   N-Acylsphingosine + H2O => R Total + Sphingosine  (Golgi)
   Genes: Acer2 or Acer3

Boundary reactions, nucleus, leaves the system: 13-Cis-Oxo-Retinoic Acid; 13-Cis-Retinoate; Deoxyadenosine Triphosphate; Deoxycytidine-5'-Triphosphate; Deoxyguanosine-5'-Triphosphate; Deoxythymidine-5'-Triphosphate; 4 Hydroxy Retinoic Acid; 4-Oxo-13-Cis-Retinoate; Calcitriol; 4-Aminobutanoate; Iinosine-5'-Triphosphate; (2S,3R)-2-Azaniumyl-3-Hydroxyoctadecyl Phosphate; Sphingosine 1-Phosphate; Ganglioside Gm1; Gda1 Hs; 1-Phosphatidyl-1D-Myo-Inositol 3,5-Bisphosphate; All-Trans-Retinoate; 15S-Hydroperoxyeicosatetraenoate; Biotin.

Boundary reactions, lysosome, leaves the system: Protein Asparagine; Protein-Linked Serine Or Threonine Residue (O-Glycosylation Site); Protein-Linked Serine Residue (Glycosaminoglycan Attachment Site); Gd3.

Boundary reactions, cytoplasm, leaves the system: Alpha-Tocotrienol; Beta-Tocopherol; 2-Keto-3-Deoxy-D-Glycero-D-Galactononic Acid; Melanin; Spermine; (+)-Gama-Tocopherol; Taurine; L-Cystine; Anthranilate; Folate; Nicotinamide; (R)-Pantothenate; L-Ascorbate; Potassium; Phosphatidylethanolamine; Adenosine-5'-Diphosphate-D-Ribose 2-Phosphate; 2-Oxoglutarate; Band Membrane Protein (Methylated, Universal, Erythrocyte -> 2.1,3,4.1); Formate; 1D-Myo-Inositol 1,3,4,5-Tetrakisphosphate; 1D-Myo-Inositol 1,3,4-Trisphosphate; 1D-Myo-Inositol 1,4,5-Trisphosphate; (1R,2R,3R,4R,5R,6S)-2,3,5,6-Tetrahydroxy-4-(Phosphonatooxy)Cyclohexyl Phosphate; Phosphatidylcholine; Menaquinone-10; Menaquinone-11; Menaquinone-7; Menaquinone-8; Menaquinone-9; D-Galactosamine; N-Acetylmethionine; Myelin Sheath; Nitrite; Tachysterol 3; 6-Hydroxydopamine-Quinone; Phytosphingosine-1-Phosphate; Phosphocreatine; Sodium; 2-Hydroxyhexadecanal; 12-Dehydrocholic acid; 12-Oxodeoxycholic acid; 12oxo-3alpha,7alpha-Dihydroxy-5beta-cholan-24-oic acid; 3-Dehydrochenodeoxychollyc acid; 7oxo-3alpha-hydroxy-5beta-cholan-24-oic acid; 3-Dehydrocholic acid; 3oxo-7alpha,12alpha-Dihydroxy-5beta-cholan-24-oic acid; 3-dehydro-Deoxycholate; 3-dehydro-Lithocholate; 7-Dehydrochenodeoxycholic acid; 7oxo-3alpha-hydroxy-5beta-cholan-24-oic acid; 7-Dehydrocholic acid; 7-Oxodeoxycholic acid; 7oxo-3alpha,12alpha-Dihydroxy-5beta-cholan-24-oic acid; Cholic acid-24glucuronide, CA-24G; Cholic acid 3-sulfate; Chenodeoxycholic acid-24glucuronide, CDCA-24G; Chenodeoxycholic acid-3glucuronide, CDCA-3G; Coprostanol; Deoxycholic acid-24glucuronide, CDA-24G; Deoxycholic acid-3glucuronide, CDA-3G; Deoxycholic acid 3-sulfate; Glycocholic acid 3-sulfate; Glycochenodeoxycholic acid 3-sulfate; Glycodeoxycholic acid 3-sulfate; Glycoursodeoxycholic acid 3-sulfate; Hyocholic acid-24glucuronide, HCA-24G; Hyocholic acid-6glucuronide, HCA-6G; Hyodeoxycholic acid-24glucuronide, HDCA-24G; Hyodeoxycholic acid-6glucuronide, HDCA-6G; Hyocholic acid; gamma-Muricholate; Isochenodeoxycholic acid; 3beta,7alpha-Dihydroxy-5beta-cholanic acid; Isochenodeoxycholic acid; 3beta,7alpha,12alpha-Trihydroxy-5beta-cholanic acid; Lithocholic acid-24glucuronide, CDCA-24G; Lithocholic acid-3glucuronide, CDCA-3G; Lithocholic acid 3-sulfate; Taurocholic acid 3-sulfate; Taurochenodeoxycholic acid 3-sulfate; Taurodeoxycholic acid 3-sulfate; Taurohyocholic acid; N-(3alpha,6alpha,7alpha-Trihydroxy-5beta-cholan-24-oyl)taurine; Tauroursodeoxycholic acid 3-sulfate; Ursocholic acid; 3alpha,7beta,12alpha-Trihydroxy-5beta-cholan-24-oic acid; 3alpha,7beta,12alpha-Trihydroxy-5beta-cholanic acid; 7beta-Hydroxyisocholic acid; 7-Epicholic acid; Ursodeoxycholic acid 3-sulfate; 5-S-Glutathionyl-L-Dopa; 5-S-Cysteinyldopa; 4-S-Glutathionyl-5,6-Dihydroxyindoline; 5,6-Indolequinone-2-Carboxylate; Indole-5,6-Quinone; 5-S-Cysteinyldopamine; 5-S-Glutathionyl-Dopamine; Dopaminochrome; 4-Aminobutanoate; Dopamine; Serotonin; Adrenaline; Acetylcholine; Histamine; Kynurenic Acid; Norepinephrine; Tyramine; L-Kynurenine.

Boundary reactions, Golgi, leaves the system: Core 5; Core 7; Core 8; Disialyl-T Antigen; GlcNac-Alpha-1,4-Core 2; ((N-Acetyl-D-Glucosaminyl)5-(Alpha-D-Mannosyl)2-Beta-D-Mannosyl-Diacetylchitobiosyl)-L-Asparagine (Protein); Sialyl-Tn Antigen; T-Antigen (Core 1); Gd3; Potassium; Sodium.

Boundary reactions, mitochondrion, leaves the system: Deoxyadenosine Triphosphate; Deoxycytidine-5'-Triphosphate; Deoxyguanosine-5'-Triphosphate; Deoxythymidine-5'-Triphosphate; Trans-4-Hydroxy-L-Proline; Gd3; Thiamin; Cob(Ii)Alamin; 1-Alpha,24R,25-Trihydroxyvitamin D2; Biotin.

Boundary reactions, endoplasmic_reticulum, leaves the system: Deacylated-(Phosphoethanolaminyl-Dimannosyl),(Phosphoethanolaminyl)-Mannosyl-Glucosaminyl-Acylphosphatidylinositol; Deacylated-Glycophosphatidylinositol (Gpi)-Anchored Protein; Ethanolamine Phosphate; Glycophosphatidylinositol (Gpi) Signal Sequence (C-Terminal Peptide); M3Gacpail Prot Heparan Sulfate; ({[(mannosyl),(phosphoethanolaminyl)]-dimannosyl},{phosphoethanolaminyl})-mannosyl-glucosaminyl-acylphosphatidylinositol-Protein (M4B); 5(S)-Hydroperoxyeicosatetraenoic Acid; Phosphatidylethanolamine; Palmitoyl Coenzyme A (N-C16:0 Coenzyme A); Sodium; 15S-Hydroperoxyeicosatetraenoate.

Boundary reactions, extracellular, both ways: 10-Formyltetrahydrofolate; 10-Formyltetrahydrofolate-[Glu](5); 10-Formyltetrahydrofolate-[Glu](6); 10-Formyltetrahydrofolate-[Glu](7); Fatty Acid 11-Cis-Retinol; 13-Cis-Retinoyl Glucuronide; 1 Acyl Phosphoglycerol; 24R,25-Dihyoxyvitamin D2; (24R)-24,25-Dihydroxycalciol; 2-Hydroxy-4-Nitrophenolate; 25-Hydroxyvitamin D2; Calcidiol; 2-Hydroxybutyrate; 2-Methylcitrate; 3,4-Dihydroxyphenylethyleneglycol; L-Dopa; 3,5-Cyclic Guanosine Monophosphate; (S)-3-Aminoisobutyric Acid; D-3-Amino-Isobutanoate; 3-Methylimidazoleacetic Acid; 4-Hydroxy Debrisoquine; 4-Hydroxyphenylacetate; 4-Methylpentanal; 4-Hydroxy Tolbutamide; 4-Nitrophenolate; 4-Nitrophenyl Sulfate; 4-Pyridoxate; 17Beta-Hydroxy-5Alpha-Androstan-3-One; 5Alpha-Dihydrotestosterone Glucuronide; 5Alpha-Dihydrotestosterone Sulfate; Pentaglutamyl Folate (Dhf); 5-Formyltetrahydrofolate; 5-Hydroxy Omeprazole; 5-Hydroxy-L-Tryptophan; 5-Methyltetrahydrofolate; Pentaglutamyl Folate (Thf); Hexaglutamyl Folate (Dhf); 6-Beta-Hydroxy Testosterone; Hexaglutamyl Folate (Thf); Heptaglutamyl Folate (Dhf); Heptaglutamyl Folate (Thf); Fatty Acid 9-Cis-Retinol; L-Arabinitol; Acetone; Type Iiia Glycolipid; Type Iiiab; Acetylcholine; Sialyl-(1,3)-Sialyl-(2,6)-Galactosylgloboside; Salyl-(2,3)-Sialyl-(2,6)-Galactosylgloboside; 3',8'-LD1; Disialyl-Galactosylgloboside; Vi3Neuac-Nlc6Cer; Adenosine Diphosphate; Adenosine-5'-Diphosphate-D-Ribose 2-Phosphate; Adrenic Acid; Adrenaline; Aflatoxin B1; 3Alpha-Hydroxy-5Beta-Androstan-17-One 3-Glucosiduronic Acid; 1-Alkyl 2-Lysoglycerol 3-Phosphocholine; Beta-Alanine; D-Alanine; Aldosterone; Adenosine Monophosphate; Androsterone; Androsterone 3-Glucosiduronic Acid; Antipyrine; Alpha-Pinene Oxide; (+)-Alpha-Pinene; (20S)-20-Hydroxypregn-4-En-3-One; Aquacob(III)Alamin; Arachidic Acid; Arachidonate; L-Ascorbate; D-Aspartate; Adenosine Triphosphate; (+)-Alpha-Tocopherol; Alpha-Tocotrienol; (R)-3-Hydroxybutyrate; Bis(Beta-Glucosyluronate)Bilirubin; Mono(Glucosyluronic Acid)Bilirubin; Bilirubin; Biocytin; Beta-Tocopherol; 3,5-Cyclic Adenosine Monophosphate; Beta-Carotene; (-)-Trans-Carveol; Choline; Cholate; Cholesterol; Chitin; Docosapentaenoic Acid; Cytidine 5'-Monophosphate; Carbon Monoxide; Coumarin; Creatine; Ceramide 1-Phosphate; L-Carnitine; Cortisol; Corticosterone; Cervonic Acid, C22:6 N-3; Chondroitin Sulfate A (GalNac4S-Glca) Proteoglycan; Chondroitin Sulfate B / Dermatan Sulfate (Idoa2S-GalNac4S) Proteoglycan; Chondroitin Sulfate C (GalNac6S-Glca) Proteoglycan; Chondroitin Sulfate D (GlcNac6S-Glca2S) Proteoglycan; Chondroitin Sulfate E (GalNac4,6Dis-Glca) Proteoglycan; Hydrogen Cyanide; Diglyceride; (4Z,7Z,10Z,13Z,16Z)-Docosa-4,7,10,13,16-Pentaenoic Acid; Debrisoquine; Glycochenodeoxycholate; Dehydroascorbide; 3Beta-Hydroxyandrost-5-En-17-One 3-Sulfate; 7,8-Dihydrofolate; Digalactosylceramidesulfate; Dihomo-Gamma-Linolenate; Demethylated Antipyrine; 2,6 Dimethylheptanoyl Carnitine; Dopamine; Dopamine 3-O-Sulfate; Aflatoxin B1 Exo-8,9-Epoxide; Ebastine; Hydroxylated Ebastine; Omega-3-Arachidonic Acid; (9E)-Octadecenoic Acid; Estradiol; 17Beta-Estradiol 3-Glucosiduronic Acid; 16-Glucuronide-Estriol; Estrone 3-Glucosiduronic Acid; Estrone 3-Sulfate; Iii3Fuc-Nlc6Cer; Lea Glycolipid; (Gal)2 (GalNac)1 (Glc)1 (GlcNac)1 (LFuc)2 (Cer)1; Iv3-A-Neuac,Iii3-A-Fuc-Nlc4Cer; Iv3-A-Neu5Ac,Iii4-A-Fuc-Lc4Cer; Ley Glycolipid; V3Fuc,Iii3Fuc-Nlc6Cer; (Gal)4 (Glc)1 (GlcNac)3 (LFuc)3 (Cer)1; (Gal)3 (Glc)1 (GlcNac)2 (LFuc)3 (Cer)1; Leb Glycolipid; Lacto-N-Fucopentaosyl Iii Ceramide; (Gal)3 (Glc)1 (GlcNac)1 (LFuc)2 (Cer)1; Fucosyl Galactosylgloboside; L-Fucose; Gal-GlcNac-Gal Globoside; (Gal)3 (Glc)1 (GlcNac)1 (LFuc)1 (Cer)1; (Gal)4 (Glc)1 (GlcNac)2 (LFuc)1 (Cer)1; (Gal)6 (Glc)1 (GlcNac)3 (LFuc)2 (Cer)1; Gal-Gal-Gal-Gal-Gal-Glc-Cer; Globoside; Glycocholate.

Boundary reactions, extracellular, both ways: Gd1Beta; Gd1C; Guanosine-5'-Diphosphate; 5-L-Glutamyl-L-Alanine; (S)-Glycerate; Glycogen, Structure 2 (Glycogenin-1,6-{7[1,4-Glc], 4[1,4-Glc]}); Glycogen, Structure 4 (Glycogenin-1,6-{2[1,4-Glc], [1,4-Glc]}); Glycogen, Structure 5 (Glycogenin-2[1,4-Glc]); Guanosine-5'-Monophosphate; Gp1C; Gp1C Alpha; Gq1B; Gq1Balpha; Guanosine; Gt1A; Glutathione Disulfide (Oxidized Glutathione); Reduced Glutathione; Guanosine-5'-Triphosphate; Hydrogen Peroxide; Hyaluronan; Hyaluronan Biosynthesis, Precursor 1; Bicarbonate; Umbelliferone; Hexadecanoate (N-C16:0); Hexadecenoate (N-C16:1); 4-Hydroxyestradiol; Cerotic Acid; Histamine; L-Homoserine; Margaric Acid; Heparan Sulfate Proteoglycan; 6 Alpha Hydroxy Taxol/ 6 Alpha Hydroxy Paclitaxel; Iodide; Inosine-5'-Diphosphate; Inosine-5'-Monophosphate; Myo-Inositol; Keratan Sulfate I; Keratan Sulfate I, Degradation Product 1; Keratan Sulfate Ii (Core 2-Linked); Keratan Sulfate Ii (Core 4-Linked); (R)-Lactate; L-Cystine; Leukotriene A4; Leukotriene B4; Leukotriene C4; Leukotriene D4; Leukotriene E4; Leukotriene F4; Lignocerate; Limonene; Lipoate; Linoelaidic Acid (All Trans C18:2); Linoleate; Alpha-Linolenate; Gamma-Linolenate; 1-Acyl-Sn-Glycero-3-Phosphocholine; Monoacylglycerol 2; Methanol; 3-Mercaptolactate-Cysteine Disulfide; Methylglyoxal; N-Acetyl-Beta-D-Glucosaminyl-1,2-Alpha-D-Mannosyl-1,3-(N-Acetyl-Beta-D-Glucosaminyl-1,2-Alpha-D-Mannosyl-1,6)-(N-Acetyl-Beta-D-Glucosaminyl-1,4)-Beta-D-Mannosyl-1,4-N-Acetyl-Beta-D-Glucosaminyl-R; Nicotinamide Adenine Dinucleotide; Nicotinamide Adenine Dinucleotide Phosphate; Nicotinamide; Nifedipine; Nitric Oxide; Naphthalene; Norepinephrine; Sulfate Derivative Of Norepinephrine; Nervonic Acid; Superoxide; 9-O-Acetylated Gd3; 9-O-Acetylated Gt3; Octadecanoate (N-C18:0); Octadecenoate (N-C18:1); Octanoate (N-C8:0); Omeprazole; Naphthalene Epoxide; Oxalate; 1-Alkyl 2-Acteylglycerol 3-Phosphocholine; Phosphatidylcholine; Phosphatidylethanolamine; Peptidyl-L-Lysine; Perillyl Alcohol; Phosphatidylglycerol; (2S)-4-Carbamoyl-2-(2-Phenylacetamido)Butanoate; Phylloquinone; Phytanate; Progesterone; Prostaglandin D2; Prostaglandin E1; Prostaglandin E2; Prostaglandin F2Alpha; Phosphatidylserine; Pentadecanoic Acid; D-Ribitol; Fatty Acid Retinol; Retinol; 9-Cis-Retinol; 11-Cis-Retinol; All-Trans-Retinoate; Retinoyl Glucuronide; R Total; R Total 2 Position; R Total 3 Position; Pa6; De-Fuc Form Of Pa6; Sarcosine; (S)-3-Sulfonatolactate; Sphingosylphosphorylcholine; (2S,3R)-2-Azaniumyl-3-Hydroxyoctadecyl Phosphate; Sphingosine 1-Phosphate; Serotonin; Starch, Structure 1 (1,6-{7[1,4-Glc], 4[1,4-Glc]}); Starch, Structure 2 (1,6-{2[1,4-Glc], [1,4-Glc]}); Stearidonic Acid C18:4, N-3; Triglyceride; D-Tagatose; Paclitaxel; Taurocholic acid; Thiocyanate; Taurochenodeoxycholate; 6Z,9Z,12Z,15Z,18Z,21Z-Tetracosahexaenoic Acid; 9Z,12Z,15Z,18Z,21Z-Tetracosapentaenoic Acid; 6Z,9Z,12Z,15Z,18Z-Tetracosapentaenoic Acid; 9Z,12Z,15Z,18Z-Tetracosatetraenoic Acid; 5,6,7,8-Tetrahydrofolate; Thiamin Monophosphate; Thiamine-Triphosphate; Thymine; L-Thyroxine; Timnodonic Acid C20:5, N-3; Tolbutamide; 3,3,5-Triiodo-L-Thyronine; Triiodothyronine Sulfate; Testosterone; Testosterone 3-Glucosiduronic Acid; Testosterone Sulfate; Thiosulfate; Tetradecanoic Acid; Thromboxane A2; Tyramine O-Sulfate; Tyr-194 Of Apo-Glycogenin Protein (Primer For Glycogen Synthesis); Uridine Diphosphate; Uridine-5'-Monophosphate; Urate; Uridine-5'-TrIphosphate; Vaccenic Acid; Calciol; Omega Hydroxy Dodecanoate (N-C12:0).

Boundary reactions, extracellular, both ways: Omega Hydroxy Hexadecanoate (N-C16:0); W Hydroxy Testosterone; Omega Hydroxy Tetradecanoate (N-C14:0); Cholesterol Ester; Cholesterol Ester; (24S)-7Alpha,24-Dihydroxycholesterol; 7Alpha,25-Dihydroxycholesterol; 7Alpha,27-Dihydroxycholesterol; Xylitol; (+)-Gama-Tocopherol; 4-Aminobutanal; N-Acetyl-D-Mannosamine; 7,8-Dihydroneopterin 3-Triphosphate; Cytidine-5'-Triphosphate; Dgmp; Deoxyguanosine-5'-Triphosphate; Glycerone; Dihydroxyacetone Phosphate; Deoxythymidine-5'-Phosphate; Deoxythymidine-5'-Triphosphate; Flavin Adenine Dinucleotide Oxidized; Formaldehyde; D-Glucose 1-Phosphate; Isomaltose, Brachiose; Hydrosulfide; 4-Nitrophenyl-Phosphate; Dihydroneopterin; 3-Keto-Beta-D-Galactose; Lactose-6P; Galactosylglycerol; 3-Ketolactose; Gamma-Glutamyl-Beta-Cyanoalanine; Uroporphyrinogeni; Coproporphyrinogen I; Gamma-Glutamyl-3-Aminopropiononitrile; Gm2-Pool; Gm1-Pool; Iinosine-5'-Triphosphate; Orotate; 5-Phospho-Alpha-D-Ribose 1-Diphosphate; Pyridoxal 5-Phosphate; Uridine-5'-Diphosphate-Glucose; Sulfite; Spermine; Prostaglandin H2; Prostaglandin I2; Cytidine-5'-DIphosphate; Deoxythymidine-5'-Diphosphate; L-3-Cyanoalanine; Apoa1; L-Citrulline; Xanthurenic Acid; Chitobiose; Chenodeoxycholate; Taurolithocholate; Glycolithocholate; Tauroursodeoxycholate; Glycoursodeoxycholate; Sulfochenodeoxycholate; Lithocholate; Ursodeoxycholate; Sulfoglycolithocholate; Sulfotaurolithocholate; 3,3',5'-Triiodothyronine; 9S,11,15S-Trihydroxy-Thromboxa-5Z,13E-Dien-1-Oic Acid; Prostaglandin-A1; Prostaglandin-A2; Prostaglandin-B1; Prostaglandin-B2; Prostaglandin-C1; Prostaglandin-C2; Prostaglandin-E3; Prostaglandin-G2; Malonyl Coenzyme A; Arachidoyl Coenzyme A; Coenzyme A; 3-Oxodocosanoyl Coenzyme A; Spermine Monoaldehyde; Spermidine Monoaldehyde 2; Spermidine Dialdehyde; Spermine Dialdehyde; Spermidine Monoaldehyde 1; Maltopentaose; Beta-Casomorphin; Beta-Casomorphin (1-6); Neocasomorphin; Neocasomorphin (1-5); Apelin-13; Apelin (1-12); Maltoheptaose; Maltodecaose; Maltononaose; Cyanosulfurous Acid Anion; Cyanate; 2,3-Cyclic Uridine-5'-Monophosphate; 3-Uridine-5'-Monophosphate; Kinetensin; Kinetensin 1-7; Kinetensin 1-8; Neuromedin N; Neuromedin N (1-4); Kinetensin 1-3; Kinetensin 4-8; N-Acetyl-Seryl-Aspartyl-Lysyl-Proline; N-Acetyl-Seryl-Aspartate; Lysyl-Proline; Hypochlorous Acid; Nitryl Chloride; Gama-Cehc-Glucuronide; Gama-Carboxyethyl-Hydroxychroman; Uridine-5'-Diphosphate-D-Galactose; N-Acylsphingosine; D-Galactosyl-N-Acylsphingosine; Alloxan; Cytidine-5'-Diphosphate-Ethanolamine; 1,2-Diacyl-Sn-Glycerol (Didodecanoyl, N-C12:0); Alpha-Cehc-Glucuronide; 3'-Carboxy-Alpha-Chromanol; (5Z,9E,14Z)-(8Xi,11R,12S)-11,12-Epoxy-8-Hydroxyicosa-5,9,14-Trienoate; 3-Hydroxy Butyryl Carnitine; 3-Hydroxydodecanoylcarnitine; 3-Hydroxydecanoylcarnitine; 3-Hydroxyhexadecenoylcarnitine; 3-Hydroxyhexadecanoylcarnitine; 3-Hydroxy-Isovaleryl Carnitine; 3-Hydroxyoctadecadienoylcarnitine; 3-Hydroxyoctadecanoyl Carnitine; 3-Hydroxy-Octadecenoyl Carnitine; 3-Hydroxy-Tetradecanoyl Carnitine; 3-Hydroxy Tetradecenoyl-7-Carnitine; 3-Hydroxy Trans7,10-Hexadecadienoyl Carnitine; 3-Hydroxy Trans5,8Tetradecadienoyl Carnitine; Decenoyl Carnitine; Decanoyl Carnitine; Sebacoyl Carnitine; Dodecanedioyl Carnitine; Hexadecanedioic Acid Mono-L-Carnitine Ester; Malonyl Carnitine; Butyryl Carnitine; Succinyl Carnitine; Tiglyl Carnitine; Glutaryl Carnitine; Hexanoyl Carnitine; Adipoyl Carnitine; Octenoyl Carnitine; Octanoyl Carnitine; Suberyl Carnitine; Dodecenoyl Carnitine; Lauroyl Carnitine; Decadienoyl Carnitine.

Boundary reactions, extracellular, both ways: 13-Docosenoate; Docosanoic Acid; Docosanedioicacid; Isovaleryl Carnitine; Tetradecadienoyl Carnitine; Tetradecenoyl Carnitine; Trans-4-Hydroxy-L-Proline; D-Alanyl-D-Alanine; Beta-Glucans; Carnosine; Deoxycholate; Beta Glucan-Glycocholate Complex; Beta Glucan-Taurocholic Acid Complex; Beta Glucan-Taurodeoxycholic Acid Complex; Glycyl-Glycine; Glycylsarcosine; Gums; Guar Gum-Deoxyxholic Acid Complex; Guar Gum-Glycocholate Complex; Guar Gum-Taurocholic Acid Complex; Leucyl-Glycine; Leucylleucine; Pectin; Pectin-Deoxycholic Acid Complex; Pectin-Glycocholate Complex; Pectin-Taurocholic Acid Complex; Psyllium; Psillium-Glycocholic Acid Complex; Psyllium-Taurocholic Acid Complex; Psyllium-Taurodeoxycholic Acid Complex; S-Sulfo-L-Cysteine; Taurodeoxycholic Acid; Cysteamine; Dephospho Coenzyme A; Flavin Mononucleotide; Hypotaurine; Hydroxide Ion; Pantetheine 4-Phosphate; Pantetheine; Ubiquinone-10; Ubiquinol-10; 3-(4-Hydroxyphenyl)Pyruvate; 3-Methyl-2-Oxobutanoate; 3-Methyl-2-Oxopentanoate; 4-Methyl-2-Oxopentanoate; 5-Methylthioadenosine; 5-Oxoprolinate; S-Adenosyl-L-Homocysteine; 5-Amino-1-(5-Phospho-D-Ribosyl)Imidazole-4-Carboxamide; Anthranilate; N-Carbamoyl-L-Aspartate; L-Iduronate; 2-Phospho-D-Glycerate; 5-Hydroxyindoleacetate; N-Carbamoyl-Beta-Alaninate; Choline Phosphate; Creatinine; L-Cystathionine; Deoxycytidylic Acid; N,N-Dimethylglycine; Ethanolamine Phosphate; Glycerophosphocholine; D-Glyceraldehyde; Guanidinoacetic Acid; L-Homocysteine; Isocitric Acid; Kynurenic Acid; L-2-Aminoadipate; L-Kynurenine; Phosphoenolpyruvate; Quinolinic Acid; Xanthylic Acid; Xanthosine; 3-Phospho-D-Glycerate; 3-Hydroxyanthranilate; Uridine-5'-Diphosphate-Glucuronate; 3-Hydroxy-L-Kynurenine; Nicotinate D-Ribonucleotide; Orotidine 5'-Phosphate; Glycerol 3-Phosphate; L-Arginosuccinic Acid; O-Acetylcarnitine; O-Propanoylcarnitine; 6Z,9Z-Octadecadienoylcarnitine; L-Oleoylcarnitine; O-Octadecanoyl-R-Carnitine; L-Palmitoylcarnitine; Palmitoleoyl-Carnitine; 3-Methyl-Thio-Propionate; 8,9-Epoxyeicosatrienoic Acid; 12-Hydroperoxyeicosa-5,8,10,14-tetraenoate; 15S-Hydroperoxyeicosatetraenoate; 15-Keto-Prostaglandin F2A; 21-Hydroxypregnenolone; 2-Oxoadipate; 3-(4-Hydroxyphenyl)Lactate; 3-Hydroxy-2-Methylpropanoate; 3-Hydroxypropionate; 3-(3-Hydroxy-Phenyl)Propionate Hydroxy Derivative Glucuronide; 3-Methylhistidine; 3-Ureidoisobutyrate; 4-Acetamidobutanoate; 4-(Trimethylammonio)Butanoate; 5,6-Dihydrothymine; 5,6-Dihydrouracil; 5(S)-Hydroperoxyeicosatetraenoic Acid; Cholesta-5,7-Dien-3Beta-Ol; Acetyl-Glycine; Acetyl-L-Lysine; N(2)-Acetyl-L-Ornithine; Acetyl-Threonine; Adipic Acid; 2-Hydroxyadipic Acid; S-Adenosyl-L-Methionine; 19-Hydroxyandrost-4-Ene-3,17-Dione; O-Arachidonoyl Ethanolamine; Biliverdin; (S)-2-Aminobutanoate; N-Acetylmethionine; 13-L-Hydroperoxylinoleic Acid; 5-Hydroxyeicosatetraenoate; Prostaglandin J2; Lipoxin A4; Lipoxin B4; Anandamide; 5,6-Epoxy-8,11,14-eicosatrienoic Acid; 11,12-Epoxyeicosatrienoic Acid; 14,15-Epoxy-5,8,11-Eicosatrienoic Acid; 9,10-Epoxyoctadecenoic acid (9(10)-EpOME); (9Z)-12,13-Epoxyoctadecenoic acid (12(13)-EpOME); 6-Oxo-Prostaglandin F1Alpha; 5Beta-Cholestane-3Alpha,7Alpha,12Alpha,24S,25-Pentol; N-Acetyl-L-Asparagine; Beta-Hydroxy-Beta-Methylbutyrate; 3-O-Methyldopa; 6-Trans-Leukotriene B4 (5S,12R-Dihydroxy-6E,8E,10E,14Z-Eicosatetraenoic Acid); 15-Hydroxy-(8Z,11Z,13E)-Eicosatrienoate; 15-Deoxy-Pgd2; Androsterone Sulfate; 5,12,20-Trihete; 15(S)-(15R)-15-Hydroxyeicosa-5Z,8Z,11Z,13E,17Z-Pentaenoate; Leukotriene B5; 14,15-Dihete; Cortisone; C12:0-Ethanolamide, Didecanoyl Ethanolamide; Dihomo-Gamma-Linolenoyl Ethanolamide; Docosahexaenoyl Ethanolamide; Docosatetraenoyl Ethanolamide (22:4, Delta 7, 10, 13, 16); Dodecanedioic Acid; Elaidic carnitine.

Boundary reactions, extracellular, both ways: N-Formimidoyl-L-Glutamate; Methylmalonate; Heptadecanoyl Thanolamide (C17:0); Hexadecenoyl Ethanolamide, C16:1-Ethanolamide (Delta 9); Hexadecanediocacid; Homogentisate; Homocarnosine; Homocitrulline; Hexanoyl Coenzyme A (N-C6:0Coenzyme A); W-Carboxy Leukotriene B4; W-Hydroxyl Leukotriene B4; Linoleoyl Ethanolamide; Linoleyl Carnitine; L-Pipecolic Acid; 1-Arachidonoyl Glycerol; 1-Linoleoylglycerol; 1-Oleoylglycerol; 1-Palmitoylglycerol; 1-Stearoylglycerol; (R)-Mevalonate; 1D-Myo-Inositol 1-Phosphate; N-Acetyl-L-Aspartate; N-(Omega)-Hydroxyarginine; Oleoyl Ethanolamide; 1-Arachidonoylglycerophosphoinositol; 1-Palmitoylglycerophosphoinositol; 1-Stearoylglycerophosphoinositol; 2-Linoleoylglycerophosphocholine; 2-Oleoylglycerophosphocholine; 2-Palmitoylglycerophosphocholine; 2-Stearoylglycerophosphocholine; 1-Arachidonoyl-Glycero-3-Phosphocholine; 1-Docosahexaenoylglycerophosphocholine; 1-Eicosadienoylglycerophosphocholine (Delta 11,14); 1-Eicosatrienoylglycerophosphocholine (Delta 11, 14, 17); 1-Heptadecanoylglycerophosphocholine; 1-Linoleoylglycerophosphocholine (Delta 9,12); 1-Myristoylglycerophosphocholine; 1-Pentadecanoylglycerophosphocholine, Sn1-Lpc (15:0); 1-Octadeca-Trienoylglycerophosphocholine, Sn1-Lpc (18:3, Delta 9, 12, 15); 1-Octadeca-Trienoylglycerophosphocholine, Sn1-Lpc (18:3, Delta 6, 9, 12); 1-Nonadecanoylglycerophosphocholine, Sn1-Lpc (19:0); 1-Eicosenoylglycerophosphocholine (Delta 11) ,Sn1-Lpc (20:1); 1-Dihomo-Linolenoylglycerophosphocholine (20:3, Delta 8, 11, 14), Lysopc A C20:3; 1-Eicosatetraenoylglycerophosphocholine (Delta 8, 11, 14, 17), Sn1-Lpc (20:4); 1-Eicosapentenoylglycerophosphocholine (Delta 5, 8, 11, 14, 17), Sn1-Lpc (20:5); 1-Docosatetraenoylglycerophosphocholine (Delta 7, 10, 13, 16), Sn1-Lpc (22:4); 1-Docosapentenoylglycerophosphocholine (Delta 7, 10, 13, 16, 19), Sn1-Lpc (22:5)-W3; 1-Docosapentenoylglycerophosphocholine (Delta 4, 7, 10, 13, 16), Sn1-Lpc (22:5)-W6; 1-Docosahexenoylglycerophosphocholine (Delta 4, 7, 10, 13, 16, 19), Sn1-Lpc (22:6); 1-Lignocericylglycerophosphocholine (24:0), Lysopc A C24; Lysopc A C26:1 (Delta 5); Lysopc A C28:0; Lysopc A C28:1 (Delta 5); 1-Oleoylglycerophosphocholine (Delta 9); 1-Palmitoylglycerophosphocholine; 1-Palmitoleoylglycerophosphocholine (Delta 9); 1-Stearoylglycerophosphocholine; Erythro-5-Hydroxy-L-Lysine; 1-Didecanoylglycerophosphoethanolamine (C12:0 Pe); 1-Tridecanoylglycerophosphoethanolamine (C13:0 Pe); 1-Myristoylglycerophosphoethanolamine (C14:0 Pe); 1-Pentadecanoylglycerophosphoethanolamine (C15:0 Pe); 1-Hexadecenoylglycerophosphoethanolamine (C16:1 Pe, Delta 9); 1-Heptadecanoylglycerophosphoethanolamine (C17:0 Pe); 1-Eicosatrienoylglycerophosphoethanolamine (Delta 11, 14, 17), Lpe (20:3); 1-Docosatetraenoyglycerophosphoethanolamine (22:4, Delta 7, 10, 13, 16); 1-Docosahexenoylglyceroethanolamine (Delta 4, 7, 10, 13, 16, 19), Lpe (22:6); 2-Linoleoylglycerophosphoethanolamine; 1-Arachidonoyl-Sn-Glycero-3-Phosphoethanolamine; 1-Dihomo-Linolenoylglycerophosphoethanolamine (20:3, Delta 8, 11, 14); 1-Linoleoylglycerophosphoethanolamine (Delta 9,12); Pentadecanoyl Thanolamide (C15:0); 1-Oleoylglycerophosphoethanolamine (Delta 9); 1-Palmitoylglycerophosphoethanolamine; 1-Stearoylglycerophosphoethanolamine; Palmitoylethanolamide; L-Saccharopinate; Sebacicacid; Sm (D18:0/24:1), Sphingomyelin; Sm (D18:1/14:0), Sphingomyelin; Sm (D18:1/15:0), Sphingomyelin; Sm (D18:1/16:0), Sphingomyelin; Sm (D18:1/16:1), Sphingomyelin; Sm (D18:1/17:0), Sphingomyelin; Sm (D18:1/18:0), Sphingomyelin; Sm (D18:1/18:1), Sphingomyelin; Sm (D18:1/20:0), Sphingomyelin; Sm (D18:1/20:1), Sphingomyelin; Sm (D18:1/21:0), Sphingomyelin; Sm (D18:1/22:0), Sphingomyelin; Sm (D18:1/22:1), Sphingomyelin; Sm (D18:1/23:0), Sphingomyelin; Sm (D18:0/24:0), Sphingomyelin; Sm (D18:0/25:0), Sphingomyelin; Stearoyl Ethanolamide; Suberic Acid; Cia-5,8, Tetradecadienoic Acid; C14:0-Ethanolamide, Tetradecanoyl Ethanolamide; L-Threonate; N6,N6,N6-Trimethyl-L-Lysine; Tridecanoyl Thanolamide (C13:0); Tetradecenoylcarnitine(5); Thromboxane B2; Urocanate; W-Hydroxyl Arachidonic Acid; 1-Vaccenoyl-Cholesterol, Cholesterol-Ester (18:1, Delta 11); 1-Linoleoyl-Cholesterol, Cholesterol-Ester (18:2, Delta 9, 12); 1-Gamma-Linolenoyl-Cholesterol, Cholesterol-Ester (18:3, Delta 6, 9, 12); Cholesteryl Arachidonate, Cholesterol-Ester (20:4, Delta 5,8,11,14); 1-Timnodnoyl-Cholesterol, Cholesterol-Ester (20:5, Delta 5,8,11,14,17); Cholesteryl Docosahexanoate, Cholesterol-Ester (22:6, Delta 4,7,10,13,16,19); Acetyl Isoleucine (Chemspider Id: 9964364); N-Acetylleucine; Acetylhomoserine; Phenylacetylglycine; Estriol; 3-(3-Hydroxy-Phenyl)Propionate; 3-Methoxytyramine; 5-Amino-4-Oxopentanoate; D-Arabitol; N-Acetyl-L-Glutamate; Allantoin; 11-Cis-Eicosenoate; Dodecanoic Acid; D-Glycerate; Glycerol 2-Phosphate; Glycolate; L-Cysteic Acid; Oxaloacetate; Phenylacetate; Phenyllactate; O-Phospho-L-Serine; 9E-Tetradecenoic Acid (N-C14:1); N-Benzoylglycinate; Phenylacetylglycine; Benzoate; P-Cresol; P-Cresol Sulfate; L-Normetanephrine; Metanephrine; 16Alpha-Hydroxyestrone; Retinal; Maltotetraose; 1-Methylnicotinamide; L-Prolinylglycine; 6,7-Dihydrobiopterin; 5,6,7,8-Tetrahydrobiopterin; Adenosine-5'-Diphosphate-Ribose; Alanyl-Arginyl-Cysteine.